Path2Models BMID000000140608: Lipoic acid metabolism
Organism: Streptococcus pyogenes serotype M4 (strain MGAS10750)
2 reactions and 5 genes.
The model assigns no subsystems; reactions are grouped by the KEGG pathway of their KEGG reaction, so a group may be only a fragment of its pathway. Arrows are two-way because the pipeline did not curate directions.

reaction | equation | compartment | EC | gene rule | PMID
MNXR60509_i: R07771 | AMP + a [lipoyl-carrier protein] N6-lipoyl-L-lysine ⇌ lipoyl-AMP(1-) + apoprotein | intracellular | 2.7.7.63 | MGAS10750_Spy0910 or MGAS10750_Spy1077 | -
MNXR8719_i: ATP:lipoate adenylyltransferase | H(+) + lipoate + ATP ⇌ diphosphate(3-) + lipoyl-AMP(1-) | intracellular | 2.7.7.63 | MGAS10750_Spy0910 or MGAS10750_Spy1077 or MetaCyc_GI3S_965_MONOMER or MetaCyc_GI3S_1132_MONOMER or MetaCyc_GI3S_1138_MONOMER | -

Genes: MGAS10750_Spy0910, MGAS10750_Spy1077, MetaCyc_GI3S_965_MONOMER, MetaCyc_GI3S_1132_MONOMER, MetaCyc_GI3S_1138_MONOMER